One subsystem of 1736318.0 (lanl/friendlyNets), a genome-scale metabolic model of Pseudorhodoferax sp. Leaf274: 45 reactions and 34 genes.
The model file names no subsystems; reactions are grouped by the subsystem or pathway that their identifiers have in BiGG, VMH, KEGG or MetaCyc, so a group may be only a fragment of its pathway.

1. ATP:CMP phosphotransferase, EC 2.7.4.14, 2.7.4.25
   CMP + ATP + H+ ⇌ CDP + ADP  (cytosol)
   Genes: WP_056899950.1

2. 2'-Deoxycytidine diphosphate:oxidized-thioredoxin 2'-oxidoreductase, EC 1.17.4.1
   CDP + trdrd → H2O + dCDP + trdox  (cytosol)
   Genes: WP_056898417.1 or WP_056898416.1

3. ATP:dCDP phosphotransferase, EC 2.7.4.6
   dCDP + ATP ⇌ dCTP + ADP  (cytosol)
   Genes: WP_056900246.1

4. dCTP aminohydrolase, EC 3.5.4.13
   H2O + H+ + dCTP → NH3 + dUTP  (cytosol)
   Genes: WP_056899066.1

5. ATP:dUDP phosphotransferase, EC 2.7.4.6
   dUDP + ATP ⇌ dUTP + ADP  (cytosol)
   Genes: WP_056900246.1

6. dUTP nucleotidohydrolase, EC 3.6.1.19, 3.6.1.23
   H2O + dUTP → PPi + 2 H+ + dUMP  (cytosol)
   Genes: WP_056900161.1

7. ATP:dUMP phosphotransferase, EC 2.7.4.4, 2.7.4.9
   dUMP + ATP + H+ ⇌ ADP + dUDP  (cytosol)
   Genes: WP_056900969.1

8. 2'-Deoxyuridine 5'-monophosphate phosphohydrolase, EC 3.1.3.5
   H2O + dUMP → Phosphate + Deoxyuridine  (cytosol)
   Genes: WP_056903076.1 or WP_056902131.1 or WP_056898347.1 or WP_056903076.1 or WP_056902465.1

9. 5,10-Methylenetetrahydrofolate:dUMP C-methyltransferase, EC 2.1.1.45
   5-10-Methylenetetrahydrofolate + dUMP → dTMP + Dihydrofolate  (cytosol)
   Genes: WP_056899988.1

10. Thymidylate 5'-phosphohydrolase, EC 3.1.3.35, 3.1.3.5
   dTMP + H2O → Phosphate + Thymidine  (cytosol)
   Genes: WP_056902465.1 or WP_056902131.1 or WP_056898347.1 or WP_056903076.1

11. thymidine:phosphate deoxy-alpha-D-ribosyltransferase, EC 2.4.2.2, 2.4.2.4
   Thymidine + Phosphate ⇌ Thymine + deoxyribose-1-phosphate  (cytosol)
   Genes: WP_056897827.1

12. ATP:dTMP phosphotransferase, EC 2.7.4.12, 2.7.4.13, 2.7.4.9
   ATP + H+ + dTMP ⇌ ADP + dTDP  (cytosol)
   Genes: WP_056900969.1

13. ATP:dTDP phosphotransferase, EC 2.7.4.6
   ATP + dTDP ⇌ ADP + TTP  (cytosol)
   Genes: WP_056900246.1

14. ATP:dCMP phosphotransferase, EC 2.7.4.14, 2.7.4.25
   dCMP + ATP + H+ ⇌ ADP + dCDP  (cytosol)
   Genes: WP_056899950.1

15. NADPH:oxidized-thioredoxin oxidoreductase, EC 1.6.4.5, 1.8.1.9
   NADPH + H+ + trdox ⇌ NADP + trdrd  (cytosol)
   Genes: WP_056902836.1 or WP_056902458.1

16. 2'-Deoxyuridine 5'-diphosphate:oxidized-thioredoxin 2'-oxidoreductase, EC 1.17.4.1
   UDP + trdrd → H2O + dUDP + trdox  (cytosol)
   Genes: WP_056898417.1 or WP_056898416.1

17. ATP:CDP phosphotransferase, EC 2.7.4.6
   ATP + CDP ⇌ ADP + CTP  (cytosol)
   Genes: WP_056900246.1

18. CTP aminohydrolase, EC 3.5.4.13
   H2O + CTP + H+ → NH3 + UTP  (cytosol)
   Genes: WP_056899066.1

19. UTP:L-glutamine amido-ligase (ADP-forming), EC 6.3.4.2
   H2O + ATP + L-Glutamine + UTP → ADP + Phosphate + L-Glutamate + CTP + 2 H+  (cytosol)
   Genes: WP_056900158.1

20. UTP:ammonia ligase(ADP-forming), EC 6.3.4.2
   ATP + NH3 + UTP → ADP + Phosphate + CTP + 2 H+  (cytosol)
   Genes: WP_056900158.1

21. ATP:UDP phosphotransferase, EC 2.7.4.6
   ATP + UDP ⇌ ADP + UTP  (cytosol)
   Genes: WP_056900246.1

22. ATP:2'-deoxy-5-hydroxymethylcytidine-5'-diphosphate phosphotransferase, EC 2.7.4.6
   2'-Deoxy-5-hydroxymethylcytidine-5'-diphosphate + ATP → 2'-Deoxy-5-hydroxymethylcytidine-5'-triphosphate + ADP  (cytosol)
   Genes: WP_056900246.1

23. 2'-Deoxycytidine 5'-monophosphate phosphohydrolase, EC 3.1.3.-, 3.1.3.5
   H2O + dCMP → Deoxycytidine + Phosphate  (cytosol)
   Genes: WP_056902465.1 or WP_056902131.1 or WP_056898347.1 or WP_056903076.1

24. Deoxycytidine aminohydrolase, EC 3.5.4.14, 3.5.4.5
   H2O + H+ + Deoxycytidine → Deoxyuridine + NH3  (cytosol)
   Genes: WP_056899320.1

25. Cytosine aminohydrolase, EC 3.5.4.1
   Cytosine + H2O + H+ → Uracil + NH3  (cytosol)
   Genes: WP_056902496.1

26. uracil hydro-lyase (adding D-ribose 5-phosphate;pseudouridine-5'-phosphate-forming), EC 3.2.-.-, 4.2.1.70
   Uracil + ribose-5-phosphate → Pseudouridine 5'-phosphate + H2O  (cytosol)
   Genes: WP_056901185.1

27. UMP:diphosphate phospho-alpha-D-ribosyltransferase, EC 2.4.2.9
   Uracil + PRPP → PPi + H+ + UMP  (cytosol)
   Genes: WP_056899689.1 and WP_056903037.1

28. Uridine 5'-monophosphate phosphohydrolase, EC 3.1.3.5
   H2O + UMP → Uridine + Phosphate  (cytosol)
   Genes: WP_056902465.1 or WP_056902131.1 or WP_056898347.1 or WP_056903076.1

29. ATP:UMP phosphotransferase, EC 2.7.4.14, 2.7.4.22, 2.7.4.4
   ATP + H+ + UMP ⇌ ADP + UDP  (cytosol)
   Genes: WP_056899559.1

30. Orotidine-5'-phosphate:diphosphate phospho-alpha-D-ribosyl-transferase, EC 2.4.2.10
   PRPP + Orotate → PPi + H+ + Orotidylic acid  (cytosol)
   Genes: WP_056897813.1

31. orotidine-5'-phosphate carboxy-lyase (UMP-forming), EC 4.1.1.23
   Orotidylic acid + H+ → UMP + CO2  (cytosol)
   Genes: WP_082524684.1 or WP_082524500.1

32. (S)-Dihydroorotate amidohydrolase, EC 3.5.2.3
   H2O + S-Dihydroorotate ⇌ N-Carbamoyl-L-aspartate + H+  (cytosol)
   Genes: WP_056899691.1 or WP_056901192.1

33. 2',3'-Cyclic CMP 3'-nucleotidohydrolase, EC 3.1.4.16
   2',3'-Cyclic CMP + H2O → 3'-CMP + H+  (cytosol)
   Genes: WP_056898188.1

34. Cytidine-5'-monophosphate phosphohydrolase, EC 3.1.3.5, 3.1.3.91
   H2O + CMP → Cytidine + Phosphate  (cytosol)
   Genes: WP_056903076.1 or WP_056902131.1 or WP_056898347.1 or WP_056902465.1

35. Cytidine aminohydrolase, EC 3.5.4.5
   H2O + H+ + Cytidine → NH3 + Uridine  (cytosol)
   Genes: WP_056899320.1

36. 2',3'-Cyclic UMP 3'-nucleotidohydrolase, EC 3.1.4.16
   2',3'-Cyclic UMP + H2O → 3'-UMP + H+  (cytosol)
   Genes: WP_056898188.1

37. 5-Methylcytosine aminohydrolase, EC 3.5.4.1
   5-Methylcytosine + H2O + H+ → NH3 + Thymine  (cytosol)
   Genes: WP_056902496.1

38. hydrogen-carbonate:L-glutamine amido-ligase (ADP-forming, carbamate-phosphorylating), EC 6.3.5.5
   H2O + 2 ATP + L-Glutamine + H2CO3 → 2 ADP + Phosphate + L-Glutamate + 2 H+ + Carbamoylphosphate  (cytosol)
   Genes: WP_056899546.1 and WP_056899547.1

39. Carbamoyl-phosphate:L-aspartate carbamoyltransferase, EC 2.1.3.2
   L-Aspartate + Carbamoylphosphate → Phosphate + H+ + N-Carbamoyl-L-aspartate  (cytosol)
   Genes: WP_056899690.1

40. 5,6-Dihydrouracil amidohydrolase, EC 3.5.2.2
   Hydrouracil + H2O → H+ + 3-Ureidopropanoate  (cytosol)
   Genes: WP_056900726.1

41. N-Carbamoyl-beta-alanine amidohydrolase, EC 3.5.1.6
   3-Ureidopropanoate + H2O + 2 H+ → NH3 + beta-Alanine + CO2  (cytosol)
   Genes: WP_082524942.1

42. 5,6-Dihydrothymine amidohydrolase, EC 3.5.2.2
   Dihydrothymine + H2O → H+ + 3-Ureidoisobutyrate  (cytosol)
   Genes: WP_056900726.1

43. 3-Ureidoisobutyrate amidohydrolase, EC 3.5.1.6
   3-Ureidoisobutyrate + H2O + 2 H+ → 3-Aminoisobutanoate + CO2 + NH3  (cytosol)
   Genes: WP_082524942.1

44. Ureidoacrylate amidohydrolase, EC 3.5.1.110
   (2Z)-3-(carbamoylamino)prop-2-enoate + H2O ⇌ (2Z)-3-aminoprop-2-enoate + H+ + Carbamate  (cytosol)
   Genes: WP_056897697.1

45. (Z)-3-ureidoacrylate-peracid amidohydrolase, EC 3.5.1.-, 3.5.1.110
   (2Z)-3-(carbamoylamino)prop-2-eneperoxoic acid + H2O ⇌ (2Z)-3-aminoprop-2-eneperoxoic acid + H+ + Carbamate  (cytosol)
   Genes: WP_056897697.1

Genes: WP_056899950.1, WP_056900246.1, WP_082524942.1, WP_056902465.1, WP_056902131.1, WP_056898347.1, WP_056903076.1, WP_082524684.1, WP_082524500.1, WP_056902496.1, WP_056897813.1, WP_056899691.1, WP_056901192.1, WP_056898188.1, WP_056897827.1, WP_056901185.1, WP_056899689.1, WP_056903037.1, WP_056900158.1, WP_056899690.1, WP_056899066.1, WP_056899546.1, WP_056899547.1, WP_056900969.1, WP_056899320.1, WP_056900726.1, WP_056898417.1, WP_056898416.1, WP_056899559.1, WP_056900161.1, WP_056902836.1, WP_056902458.1, WP_056899988.1, WP_056897697.1

Subsystem: Pyrimidine metabolism